Glycerophospholipid metabolism - Coxiella burnetii CbuG_Q212
KEGG pathway cbg00564
Organism: Coxiella burnetii CbuG_Q212 (Prokaryotes > Bacteria > other Gammaproteobacteria > Coxiella)
Projected from a reference pathway through KEGG orthologs, so not all of it need apply to this organism.
Class: Metabolism > Lipid metabolism

Phosphatidylethanolamine (PE) biosynthesis, PA => PS => PE (module M00093, complete in this genome):
(1) Phosphatidate => CDP-diacylglycerol. CTP + Phosphatidate <=> Diphosphate + CDP-diacylglycerol (R01799, EC 2.7.7.41). Catalysed by phosphatidate cytidylyltransferase: cdsA (CbuG_0630).
(2) CDP-diacylglycerol => Phosphatidylserine. CDP-diacylglycerol + L-Serine <=> CMP + Phosphatidylserine (R01800, EC 2.7.8.8). Catalysed by CDP-diacylglycerol---serine O-phosphatidyltransferase: ppsC (CbuG_1919).
(3) Phosphatidylserine => Phosphatidylethanolamine. Phosphatidylserine <=> Phosphatidylethanolamine + CO2 (R02055, EC 4.1.1.65). Catalysed by phosphatidylserine decarboxylase: psd (CbuG_0199).

Further reactions:
* Phosphatidylcholine => 1-Acyl-sn-glycero-3-phosphocholine. Phosphatidylcholine + H2O <=> 1-Acyl-sn-glycero-3-phosphocholine + Fatty acid (R01315, EC 3.1.1.4). Catalysed by phospholipase A1/A2: CbuG_1524.
* Phosphatidylcholine => 2-Acyl-sn-glycero-3-phosphocholine. Phosphatidylcholine + H2O <=> 2-Acyl-sn-glycero-3-phosphocholine + Fatty acid (R01316, EC 3.1.1.32). Catalysed by phospholipase A1/A2: CbuG_1524.
* sn-Glycero-3-phosphocholine => sn-Glycerol 3-phosphate + Choline. sn-Glycero-3-phosphocholine + H2O <=> Choline + sn-Glycerol 3-phosphate (R01030, EC 3.1.4.46). Catalysed by glycerophosphoryl diester phosphodiesterase: CbuG_1362.
* sn-Glycerol 3-phosphate <=> Glycerone phosphate. sn-Glycerol 3-phosphate + NAD+ <=> Glycerone phosphate + NADH + H+ (R00842, EC 1.1.1.94). Catalysed by glycerol-3-phosphate dehydrogenase (NAD(P)+): gpsA (CbuG_0491).
* 1-Acyl-sn-glycerol 3-phosphate => Phosphatidate. Phosphatidate + CoA <=> 1-Acyl-sn-glycerol 3-phosphate + Acyl-CoA (R02241, EC 2.3.1.51). Catalysed by 1-acyl-sn-glycerol-3-phosphate acyltransferase: CbuG_0297, CbuG_0827.
* sn-Glycerol 3-phosphate <=> Glycerone phosphate. sn-Glycerol 3-phosphate + NADP+ <=> Glycerone phosphate + NADPH + H+ (R00844, EC 1.1.1.94). Catalysed by glycerol-3-phosphate dehydrogenase (NAD(P)+): gpsA.
* sn-Glycerol 3-phosphate => 1-Acyl-sn-glycerol 3-phosphate. Acyl phosphate + sn-Glycerol 3-phosphate <=> 1-Acyl-sn-glycerol 3-phosphate + Orthophosphate (R12241, EC 2.3.1.275). Catalysed by acyl phosphate:glycerol-3-phosphate acyltransferase: CbuG_0771.
* Phosphatidylserine => 2-Acyl-sn-glycero-3-phosphoserine. Phosphatidylserine + H2O <=> 2-Acyl-sn-glycero-3-phosphoserine + Fatty acid (R04034, EC 3.1.1.32). Catalysed by phospholipase A1/A2: CbuG_1524.
* Phosphatidylethanolamine => 1-Acyl-sn-glycero-3-phosphoethanolamine. Phosphatidylethanolamine + H2O <=> 1-Acyl-sn-glycero-3-phosphoethanolamine + Fatty acid (R02053, EC 3.1.1.4). Catalysed by phospholipase A1/A2: CbuG_1524.
* sn-Glycero-3-phosphoethanolamine => Ethanolamine + sn-Glycerol 3-phosphate. sn-Glycero-3-phosphoethanolamine + H2O <=> Ethanolamine + sn-Glycerol 3-phosphate (R01470, EC 3.1.4.46). Catalysed by glycerophosphoryl diester phosphodiesterase: CbuG_1362.
* Phosphatidylethanolamine => 2-Acyl-sn-glycero-3-phosphoethanolamine. Phosphatidylethanolamine + H2O <=> 2-Acyl-sn-glycero-3-phosphoethanolamine + Fatty acid (R02054, EC 3.1.1.32). Catalysed by phospholipase A1/A2: CbuG_1524.
* CDP-diacylglycerol => Phosphatidylglycerophosphate. CDP-diacylglycerol + sn-Glycerol 3-phosphate <=> CMP + Phosphatidylglycerophosphate (R01801, EC 2.7.8.5). Catalysed by CDP-diacylglycerol---glycerol-3-phosphate 3-phosphatidyltransferase: pgsA (CbuG_0976).
* Phosphatidylglycerol => Cardiolipin. 2 Phosphatidylglycerol <=> Cardiolipin + Glycerol (R07390, EC 2.7.8.-). Catalysed by cardiolipin synthase A/B: cls (CbuG_1921).

Modules complete in this genome:
* Phosphatidylethanolamine (PE) biosynthesis, PA => PS => PE (M00093)
